# Folate biosynthesis - Mesomycoplasma hyorhinis SK76
KEGG pathway mhs00790
Organism: Mesomycoplasma hyorhinis SK76 (Prokaryotes > Bacteria > Mycoplasmatota > Mesomycoplasma)
Genes are placed on KEGG's reference pathway by orthology. The organism may not use every step.
Class: Metabolism > Metabolism of cofactors and vitamins

Reactions:
GTP => Formamidopyrimidine nucleoside triphosphate. GTP + H2O <=> Formamidopyrimidine nucleoside triphosphate (R00428, EC 3.5.4.16). Catalysed by GTP cyclohydrolase I: MOS_455.
Formamidopyrimidine nucleoside triphosphate => 2,5-Diaminopyrimidine nucleoside triphosphate. Formamidopyrimidine nucleoside triphosphate + H2O <=> 2,5-Diaminopyrimidine nucleoside triphosphate + Formate (R05046, EC 3.5.4.16). Catalysed by GTP cyclohydrolase I: MOS_455.
2,5-Diaminopyrimidine nucleoside triphosphate <=> 2,5-Diamino-6-(5'-triphosphoryl-3',4'-trihydroxy-2'-oxopentyl)-amino-4-oxopyrimidine (R05048, EC 3.5.4.16). Catalysed by GTP cyclohydrolase I: MOS_455.
2,5-Diamino-6-(5'-triphosphoryl-3',4'-trihydroxy-2'-oxopentyl)-amino-4-oxopyrimidine => 7,8-Dihydroneopterin 3'-triphosphate. 7,8-Dihydroneopterin 3'-triphosphate + H2O <=> 2,5-Diamino-6-(5'-triphosphoryl-3',4'-trihydroxy-2'-oxopentyl)-amino-4-oxopyrimidine (R04639, EC 3.5.4.16). Catalysed by GTP cyclohydrolase I: MOS_455.
Dihydrofolate <=> Tetrahydrofolate. Tetrahydrofolate + NAD+ <=> Dihydrofolate + NADH + H+ (R00936, EC 1.5.1.3). Catalysed by dihydrofolate reductase: MOS_068, MOS_764.
Dihydrofolate <=> Tetrahydrofolate. Tetrahydrofolate + NADP+ <=> Dihydrofolate + NADPH + H+ (R00939, EC 1.5.1.3). Catalysed by dihydrofolate reductase: MOS_068, MOS_764.
Dihydrofolate <=> Folate. Dihydrofolate + NAD+ <=> Folate + NADH + H+ (R02235, EC 1.5.1.3). Catalysed by dihydrofolate reductase: MOS_068, MOS_764.
Folate => Tetrahydrofolate. Tetrahydrofolate + 2 NAD+ <=> Folate + 2 NADH + 2 H+ (R00937, EC 1.5.1.3). Catalysed by dihydrofolate reductase: MOS_068, MOS_764.
Folate => Tetrahydrofolate. Tetrahydrofolate + 2 NADP+ <=> Folate + 2 NADPH + 2 H+ (R00940, EC 1.5.1.3). Catalysed by dihydrofolate reductase: MOS_068, MOS_764.
Dihydrofolate <=> Folate. Dihydrofolate + NADP+ <=> Folate + NADPH + H+ (R02236, EC 1.5.1.3). Catalysed by dihydrofolate reductase: MOS_068, MOS_764.
7,8-Dihydrobiopterin => Tetrahydrobiopterin. Tetrahydrobiopterin + NADP+ <=> 7,8-Dihydrobiopterin + NADPH + H+ (R11765, EC 1.5.1.3). Catalysed by dihydrofolate reductase: MOS_068, MOS_764.
